Pentose and glucuronate interconversions in Clostridium sp BNL1100
Subsystem of AGORA2 Clostridium sp BNL1100, a genome-scale metabolic model of Clostridium sp BNL1100, version 2.01. It holds 7 reactions and 6 genes.

1. glucuronate isomerase (D-glucuronate) (GUI1), EC 5.3.1.12
   D-glucuronate ⇌ D-Fructuronate  (cytosol)
   Genes: CLO1100_RS01105

2. Mannonate oxidoreductase (MANAO), EC 1.1.1.57
   D-Mannonate + Nicotinamide adenine dinucleotide ⇌ D-Fructuronate + proton + Nicotinamide adenine dinucleotide - reduced  (cytosol)
   Genes: CLO1100_RS00660

3. glucuronate isomerase (D-galacturonate) (GUI2), EC 5.3.1.12
   D-Galacturonate ⇌ D-Tagaturonate  (cytosol)
   Genes: CLO1100_RS01105

4. D-mannonate hydrolyase (MNNH), EC 4.2.1.8
   D-Mannonate → 2-Dehydro-3-deoxy-D-gluconate + Water  (cytosol)
   Genes: CLO1100_RS00665

5. 2-dehydro-3-deoxygluconokinase (DDGLK), EC 2.7.1.178, 2.7.1.45
   2-Dehydro-3-deoxy-D-gluconate + ATP → 2-Dehydro-3-deoxy-D-gluconate 6-phosphate + ADP + proton  (cytosol)
   Genes: CLO1100_RS18585

6. L-ribulose-phosphate 4-epimerase (RBP4E), EC 5.1.3.4
   L-Ribulose 5-phosphate ⇌ D-xylulose 5-phosphate(2-)  (cytosol)
   Genes: CLO1100_RS19760

7. xylose isomerase (XYLI1), EC 5.3.1.5
   aldehydo-D-xylose ⇌ D-xylulose  (cytosol)
   Genes: CLO1100_RS19550

Genes: CLO1100_RS18585, CLO1100_RS01105, CLO1100_RS00660, CLO1100_RS00665, CLO1100_RS19760, CLO1100_RS19550